One subsystem of AGORA2 Escherichia coli EC4421, a genome-scale metabolic model of Escherichia coli EC4421, version 2.01: 28 reactions and 18 genes.

1. oxidoreductase, EC 1.14.13.-
   2-Octaprenyl-3-methyl-6-methoxy-1,4-benzoquinone + NADPH + O2 -> H2O + NADP+ + 2-Octaprenyl-3-methyl-5-hydroxy-6-methoxy-1,4-benzoquinone  (cytosol)
   Genes: 1005527.3.692_16.peg
   MetaNetX MNXR60025

2. 3-demethylubiquinone-9 3-o-methyltransferase, EC 2.1.1.64
   S-Adenosyl-L-methionine + 2-Octaprenyl-3-methyl-5-hydroxy-6-methoxy-1,4-benzoquinone <-> S-Adenosyl-L-homocysteine + Ubiquinone-8  (cytosol)
   Genes: 1005527.3.2797_11.peg or 1005527.3.2797_11.peg
   MetaNetX MNXR85363

3. S-adenosylmethione,2-demthylmenaquinone methyltransferase (menaquinone 7)
   S-Adenosyl-L-homocysteine + Menaquinol 7 + NADP+ -> 2-Demethylmenaquinone 7 + S-Adenosyl-L-methionine + NADPH  (cytosol)
   MetaNetX MNXR93929

4. 1,4-dihydroxy-2-naphthoate polyprenyltransferase, EC 2.5.1.74
   2-Demethylmenaquinone 7 + CO2 + NADH + Diphosphate -> 1,4-Dihydroxy-2-naphthoate + all-trans-Heptaprenyl diphosphate + NAD+  (cytosol)
   MetaNetX MNXR79883

5. 1,4-dihydroxy-2-naphthoate octaprenyltransferase (EC 2.5.1.74)
   1,4-Dihydroxy-2-naphthoate + Phytyl diphosphate <-> CO2 + Demethylphylloquinone + H+ + Diphosphate  (cytosol)
   Genes: WP_001308187.1
   MetaNetX MNXR74896

6. 1,4-dihydroxy-2-naphthoate octaprenyltransferase
   1,4-Dihydroxy-2-naphthoate + all-trans-Octaprenyl diphosphate -> 2-Demethylmenaquinone 8 + CO2 + H+ + Diphosphate  (cytosol)
   Genes: 1005527.3.4648.peg

7. S-adenosylmethione:2-demthylmenaquinone methyltransferase (menaquinone 8)
   2-Demethylmenaquinone 8 + S-Adenosyl-L-methionine <-> S-Adenosyl-L-homocysteine + H+ + Menaquinone 8  (cytosol)
   Genes: 1005527.3.4544.peg
   MetaNetX MNXR68360

8. 1,4-dihydroxy-2-naphthoate octaprenyltransferase, EC 2.5.1.74
   1,4-Dihydroxy-2-naphthoate + H+ + all-trans-Octaprenyl diphosphate -> 2-Demethylmenaquinol 8 + CO2 + Diphosphate  (cytosol)
   Genes: WP_001308187.1
   MetaNetX MNXR55224

9. S-adenosylmethione:2-demthylmenaquinole methyltransferase (menaquinone 8), EC 2.1.1.163
   2-Demethylmenaquinol 8 + S-Adenosyl-L-methionine -> S-Adenosyl-L-homocysteine + H+ + Menaquinol 8  (cytosol)
   MetaNetX MNXR710

10. 3-Dimethylubiquinonol 3-methyltransferase, EC 2.1.1.64
   2-Octaprenyl-3-methyl-5-hydroxy-6-methoxy-1,4-benzoquinol + S-Adenosyl-L-methionine -> S-Adenosyl-L-homocysteine + H+ + Ubiquinol-8  (cytosol)
   MetaNetX MNXR1632

11. 2-octaprenyl-6-hydroxyphenol methylase, EC 2.1.1.222, 2.1.1.64
   2-Octaprenyl-6-hydroxyphenol + S-Adenosyl-L-methionine -> 2-Octaprenyl-6-methoxyphenol + S-Adenosyl-L-homocysteine + H+  (cytosol)
   Genes: 1005527.3.2797_11.peg or 1005527.3.2797_11.peg
   MetaNetX MNXR3953

12. 2-octaprenyl-6-methoxyphenol hydroxylase, EC 1.14.13.-
   2-Octaprenyl-6-methoxyphenol + O2 -> 2-Octaprenyl-6-methoxy-1,4-benzoquinone + H2O  (cytosol)
   Genes: 1005527.3.3539.peg
   MetaNetX MNXR80794

13. 2-octaprenyl-6-methoxyphenol hydroxylase (anaerobic), EC 1.14.13.-
   2-Octaprenyl-6-methoxyphenol + 2 ATP + 3 H2O + NAD+ -> 2-Octaprenyl-6-methoxy-1,4-benzoquinol + 2 ADP + 3 H+ + NADH + 2 phosphate  (cytosol)

14. 2-Octaprenyl-6-methoxy-benzoquinol methylase, EC 2.1.1.201
   2-Octaprenyl-6-methoxy-1,4-benzoquinol + S-Adenosyl-L-methionine -> 2-Octaprenyl-3-methyl-6-methoxy- 1,4-benzoquinol + S-Adenosyl-L-homocysteine + H+  (cytosol)
   MetaNetX MNXR69584

15. 2-Octaprenyl-3-methyl-6-methoxy-1,4-benzoquinol hydroxylase (anaerobic), EC 1.14.13.-
   2-Octaprenyl-3-methyl-6-methoxy- 1,4-benzoquinol + 2 ATP + 3 H2O + NAD+ -> 2-Octaprenyl-3-methyl-5-hydroxy-6-methoxy-1,4-benzoquinol + 2 ADP + 3 H+ + NADH + 2 phosphate  (cytosol)
   MetaNetX MNXR69587

16. Chorismate pyruvate lyase, EC 4.1.3.40
   chorismate -> 4-hydroxybenzoate + Pyruvate  (cytosol)
   Genes: 1005527.3.4758_1.peg
   MetaNetX MNXR1161

17. Hydroxybenzoate octaprenyltransferase, EC 2.5.1.39
   4-hydroxybenzoate + all-trans-Octaprenyl diphosphate -> 3-Octaprenyl-4-hydroxybenzoate + Diphosphate  (cytosol)
   Genes: 1005527.3.4759_4.peg
   MetaNetX MNXR55621

18. Octaprenyl-hydroxybenzoate decarboxylase, EC 4.1.1.-
   3-Octaprenyl-4-hydroxybenzoate + H+ -> 2-Octaprenylphenol + CO2  (cytosol)
   Genes: 1005527.3.4552_6.peg
   MetaNetX MNXR3978

19. 2-Octaprenylphenol hydroxylase (anaerobic)
   2-Octaprenylphenol + 2 ATP + 3 H2O + NAD+ -> 2-Octaprenyl-6-hydroxyphenol + 2 ADP + 3 H+ + NADH + 2 phosphate  (cytosol)
   MetaNetX MNXR3981

20. 2 succinyl 6 hydroxy 2 4 cyclohexadiene 1 carboxylate synthase, EC 4.2.99.20, 2.2.1.9
   2-Oxoglutarate + H+ + Isochorismate <-> 2-Succinyl-6-hydroxy-2,4-cyclohexadiene-1-carboxylate + CO2 + Pyruvate  (cytosol)
   MetaNetX MNXR27537

21. O-succinylbenzoate-CoA synthase, EC 4.2.1.-
   2-Succinyl-6-hydroxy-2,4-cyclohexadiene-1-carboxylate -> H2O + o-Succinylbenzoate  (cytosol)
   Genes: 1005527.3.2880.peg
   MetaNetX MNXR4945

22. o-succinylbenzoate-CoA ligase, EC 6.2.1.26
   ATP + CoA + o-Succinylbenzoate -> AMP + Diphosphate + O-Succinylbenzoyl-CoA  (cytosol)
   Genes: 1005527.3.2879.peg
   MetaNetX MNXR4944

23. 1,4-dihydroxy-2-naphthoyl-CoA synthase
   H+ + O-Succinylbenzoyl-CoA -> 1,4-Dihydroxy-2-naphthoyl-CoA + H2O  (cytosol)
   Genes: ECEC4421_RS11005

24. 1,4-dihydroxy-2-naphthoyl-CoA hydrolase
   1,4-Dihydroxy-2-naphthoyl-CoA + H2O -> CoA + 1,4-Dihydroxy-2-naphthoate + H+  (cytosol)
   Genes: 1005527.3.2135.peg

25. naphthoate synthase, EC 4.1.3.36
   O-Succinylbenzoyl-CoA -> CoA + 1,4-Dihydroxy-2-naphthoate  (cytosol)
   Genes: 1005527.3.2881.peg
   MetaNetX MNXR3857

26. isochorismate synthase, EC 5.4.99.6
   chorismate <-> Isochorismate  (cytosol)
   Genes: 1005527.3.616.peg or 1005527.3.2884.peg
   MetaNetX MNXR3070

27. 2-succinyl-5-enolpyruvyl-6-hydroxy-3-cyclohexene-1-carboxylic-acid synthase, EC 2.2.1.9
   2-Oxoglutarate + H+ + Isochorismate -> 2-Succinyl-5-enolpyruvyl-6-hydroxy-3-cyclohexene-1-carboxylate + CO2  (cytosol)
   Genes: 1005527.3.2883.peg
   MetaNetX MNXR57284

28. 2-succinyl-6-hydroxy-2,4-cyclohexadiene-1-carboxylate synthase, EC 4.2.99.20
   2-Succinyl-5-enolpyruvyl-6-hydroxy-3-cyclohexene-1-carboxylate -> 2-Succinyl-6-hydroxy-2,4-cyclohexadiene-1-carboxylate + Pyruvate  (cytosol)
   Genes: 1005527.3.2882.peg
   MetaNetX MNXR57288

Genes: 1005527.3.692_16.peg, 1005527.3.3539.peg, 1005527.3.4544.peg, 1005527.3.4758_1.peg, WP_001308187.1, 1005527.3.4648.peg, ECEC4421_RS11005, 1005527.3.2797_11.peg, 1005527.3.4759_4.peg, 1005527.3.616.peg, 1005527.3.2884.peg, 1005527.3.2135.peg, 1005527.3.2881.peg, 1005527.3.4552_6.peg, 1005527.3.2883.peg, 1005527.3.2882.peg, 1005527.3.2879.peg, 1005527.3.2880.peg

Subsystem: Ubiquinone and other terpenoid-quinone biosynthesis